One subsystem of MGYG000313469.gff (ParkinsonLab/ChickenGIT_modeling), a genome-scale metabolic model of an organism or community that the file does not name: 9 reactions and 2 genes.

1. thymidine:phosphate deoxy-alpha-D-ribosyltransferase, EC 2.4.2.2, 2.4.2.4
   Phosphate + Thymidine ⇌ Thymine + deoxyribose-1-phosphate  (cytosol)
   Genes: MGYG000313469_51_8176_9372

2. Deoxyguanosine:orthophosphate ribosyltransferase, EC 2.4.2.2, 2.4.2.4
   Phosphate + Deoxyguanosine ⇌ Guanine + deoxyribose-1-phosphate  (cytosol)
   Genes: MGYG000313469_51_5697_6386 or MGYG000313469_51_8176_9372

3. deoxyuridine:orthophosphate 2-deoxy-D-ribosyltransferase, EC 2.4.2.2, 2.4.2.4
   Phosphate + Deoxyuridine ⇌ Uracil + deoxyribose-1-phosphate  (cytosol)
   Genes: MGYG000313469_51_5697_6386 or MGYG000313469_51_8176_9372

4. Uridine:phosphate alpha-D-ribosyltransferase, EC 2.4.2.2, 2.4.2.3
   Phosphate + Uridine ⇌ Uracil + Ribose 1-phosphate  (cytosol)
   Genes: MGYG000313469_51_8176_9372

5. Cytidine:orthophosphate alpha-D-ribosyltransferase, EC 2.4.2.3, 2.4.2.2
   Phosphate + Cytidine ⇌ Ribose 1-phosphate + Cytosine  (cytosol)
   Genes: MGYG000313469_51_8176_9372

6. Deoxyinosine:orthophosphate ribosyltransferase, EC 2.4.2.2, 2.4.2.4
   Phosphate + Deoxyinosine ⇌ HYXN + deoxyribose-1-phosphate  (cytosol)
   Genes: MGYG000313469_51_5697_6386 or MGYG000313469_51_8176_9372

7. 5-fluorodeoxyuridine:phosphate deoxy-alpha-D-ribosyltransferase, EC 2.4.2.2, 2.4.2.4
   deoxyribose-1-phosphate + 5-FU ⇌ Phosphate + Floxuridine  (cytosol)
   Genes: MGYG000313469_51_8176_9372

8. Pyrimidine-nucleoside:orthophosphate alpha-D-ribosyltransferase, EC 2.4.2.3, 2.4.2.2
   Phosphate + N-D-Ribosylpyrimidine → H+ + Ribose 1-phosphate + Pyrimidine  (cytosol)
   Genes: MGYG000313469_51_8176_9372

9. 5'-deoxy-5-fluorouridine:phosphate deoxy-alpha-D-ribosyltransferase, EC 2.4.2.2, 2.4.2.4
   Phosphate + Doxifluridine ⇌ 5-FU + 5-Deoxyribose-1-phosphate  (cytosol)
   Genes: MGYG000313469_51_8176_9372

Genes: MGYG000313469_51_8176_9372, MGYG000313469_51_5697_6386

Subsystem: pyrimidine deoxyribonucleosides degradation